Exchange and demand reactions in an organism or community that the file does not name
Subsystem of draft (petemeng/metagenomics-best-practices), a genome-scale metabolic model of an organism or community that the file does not name. It holds 10 reactions.

Boundary reactions, extracellular space, both ways: Arbutin 6-phosphate; D-Mannitol 1-phosphate.
Boundary reactions, cytosol, leaves the system: 5'-deoxyribose; 2-Octaprenyl-6-hydroxyphenol; P-Cresol; 4-Hydroxy-benzyl alcohol; Aminoacetaldehyde; S-Adenosyl-4-methylthio-2-oxobutanoate; Heme O C49H56FeN4O5; Siroheme.